Cofactor and Prosthetic Group Biosynthesis in an organism or community that the file does not name
Subsystem of 4A10 (sirno/niche_expansion_data), a genome-scale metabolic model of an organism or community that the file does not name. It holds 150 reactions and 120 genes.
The model file names no subsystems; reactions are grouped by the subsystem or pathway that their identifiers have in BiGG, VMH, KEGG or MetaCyc, so a group may be only a fragment of its pathway.

1. Acyl-carrier protein synthase (ACPS1), EC 2.7.8.7
   Apoprotein + CoA => Acyl carrier protein + H+ + Adenosine 3',5'-bisphosphate  (cytosol)
   Genes: SEED_fig_1060_7_peg_189

2. 4-amino-4-deoxychorismate synthase (ADCS), EC 2.6.1.85
   Chorismate + L-Glutamine => 4-amino-4-deoxychorismate + L-Glutamate  (cytosol)
   Genes: SEED_fig_1060_7_peg_3567 or SEED_fig_1060_7_peg_981

3. 4-aminobenzoate synthase (ADCL), EC 4.1.3.38
   4-amino-4-deoxychorismate => 4-Aminobenzoate + H+ + Pyruvate  (cytosol)
   Genes: SEED_fig_1060_7_peg_3707 or SEED_fig_1060_7_peg_981

4. Dihydropteroate synthase (DHPS2), EC 2.5.1.15
   4-Aminobenzoate + 6-hydroxymethyl-dihydropterin pyrophosphate => Dihydropteroate + Diphosphate  (cytosol)
   Genes: SEED_fig_1060_7_peg_2364

5. Dihydrofolate synthase (DHFS), EC 6.3.2.17
   ATP + Dihydropteroate + L-Glutamate => ADP + 7,8-Dihydrofolate + H+ + Phosphate  (cytosol)
   Genes: SEED_fig_1060_7_peg_2364 or SEED_fig_1060_7_peg_94

6. Dihydrofolate reductase (DHFR), EC 1.5.1.3
   7,8-Dihydrofolate + H+ + NADPH <=> NADP+ + 5,6,7,8-Tetrahydrofolate  (cytosol)
   Genes: SEED_fig_1060_7_peg_1403

7. 1-deoxy-D-xylulose 5-phosphate synthase (DXPS), EC 2.2.1.7
   Glyceraldehyde 3-phosphate + H+ + Pyruvate => CO2 + 1-deoxy-D-xylulose 5-phosphate  (cytosol)
   Genes: SEED_fig_1060_7_peg_1995

8. 1-deoxy-D-xylulose reductoisomerase (DXPRIi), EC 1.1.1.267
   1-deoxy-D-xylulose 5-phosphate + H+ + NADPH => 2-C-methyl-D-erythritol 4-phosphate + NADP+  (cytosol)
   Genes: SEED_fig_1060_7_peg_2837

9. 2-C-methyl-D-erythritol 4-phosphate cytidylyltransferase (MEPCT), EC 2.7.7.60
   2-C-methyl-D-erythritol 4-phosphate + CTP + H+ => 4-(cytidine 5'-diphospho)-2-C-methyl-D-erythritol + Diphosphate  (cytosol)

10. 4-(cytidine 5'-diphospho)-2-C-methyl-D-erythritol kinase (CDPMEK), EC 2.7.1.148
   4-(cytidine 5'-diphospho)-2-C-methyl-D-erythritol + ATP => 2-phospho-4-(cytidine 5'-diphospho)-2-C-methyl-D-erythritol + ADP + H+  (cytosol)
   Genes: SEED_fig_1060_7_peg_1691

11. 2-C-methyl-D-erythritol 2,4-cyclodiphosphate synthase (MECDPS), EC 4.6.1.12
   2-phospho-4-(cytidine 5'-diphospho)-2-C-methyl-D-erythritol => 2-C-methyl-D-erythritol 2,4-cyclodiphosphate + CMP  (cytosol)
   Genes: SEED_fig_1060_7_peg_2998

12. 2C-methyl-D-erythritol 2,4 cyclodiphosphate dehydratase (MECDPDH2)
   2-C-methyl-D-erythritol 2,4-cyclodiphosphate + NADH => 1-hydroxy-2-methyl-2-(E)-butenyl 4-diphosphate + H2O + NAD+  (cytosol)
   Genes: SEED_fig_1060_7_peg_1798 or SEED_fig_1060_7_peg_796

13. 1-hydroxy-2-methyl-2-(E)-butenyl 4-diphosphate reductase (dmpp) (DMPPS), EC 1.17.1.2
   H+ + 1-hydroxy-2-methyl-2-(E)-butenyl 4-diphosphate + NADH => Dimethylallyl diphosphate + H2O + NAD+  (cytosol)
   Genes: SEED_fig_1060_7_peg_1449 or SEED_fig_1060_7_peg_181

14. Dimethylallyltranstransferase (DMATT), EC 2.5.1.1
   Dimethylallyl diphosphate + Isopentenyl diphosphate => Geranyl diphosphate + Diphosphate  (cytosol)
   Genes: SEED_fig_1060_7_peg_1690 or SEED_fig_1060_7_peg_1996

15. Geranyltranstransferase (GRTT), EC 2.5.1.10
   Geranyl diphosphate + Isopentenyl diphosphate => Farnesyl diphosphate + Diphosphate  (cytosol)
   Genes: SEED_fig_1060_7_peg_1690 or SEED_fig_1060_7_peg_1996

16. Heme O synthase (HEMEOS), EC 2.5.1.-
   Farnesyl diphosphate + H2O + Protoheme => Heme O + Diphosphate  (cytosol)
   Genes: SEED_fig_1060_7_peg_2330

17. Octaprenyl pyrophosphate synthase (OCTDPS), EC 2.5.1.90
   Farnesyl diphosphate + 5 Isopentenyl diphosphate => All-trans-Octaprenyl diphosphate + 5 Diphosphate  (cytosol)
   Genes: SEED_fig_1060_7_peg_1690

18. 1,4-dihydroxy-2-naphthoate octaprenyltransferase (DHNAOT)
   1,4-Dihydroxy-2-naphthoate + All-trans-Octaprenyl diphosphate => 2-Demethylmenaquinone 8 + CO2 + H+ + Diphosphate  (cytosol)

19. S-adenosylmethione:2-demethylmenaquinone methyltransferase (AMMQT8_2)
   2-Demethylmenaquinone 8 + S-Adenosyl-L-methionine => S-Adenosyl-L-homocysteine + H+ + Menaquinone 8  (cytosol)
   Genes: SEED_fig_1060_7_peg_39

20. L-aspartate oxidase (ASPO4)
   L-Aspartate + Menaquinone 8 => H+ + Iminoaspartate + Menaquinol 8  (cytosol)
   Genes: SEED_fig_1060_7_peg_1109

21. Quinolinate synthase (QULNS), EC 2.5.1.72
   Dihydroxyacetone phosphate + Iminoaspartate => 2 H2O + Phosphate + Quinolinate  (cytosol)
   Genes: SEED_fig_1060_7_peg_1108

22. Nicotinate-nucleotide diphosphorylase (carboxylating) (NNDPR), EC 2.4.2.19
   2 H+ + 5-Phospho-alpha-D-ribose 1-diphosphate + Quinolinate => CO2 + Nicotinate D-ribonucleotide + Diphosphate  (cytosol)
   Genes: SEED_fig_1060_7_peg_1110

23. Hydroxybenzoate octaprenyltransferase (HBZOPT), EC 2.5.1.39
   4-Hydroxybenzoate + All-trans-Octaprenyl diphosphate => 3-Octaprenyl-4-hydroxybenzoate + Diphosphate  (cytosol)

24. Octaprenyl-hydroxybenzoate decarboxylase (OPHBDC), EC 4.1.1.98
   3-Octaprenyl-4-hydroxybenzoate + H+ => 2-Octaprenylphenol + CO2  (cytosol)

25. 2-Octaprenylphenol hydroxylase (OPHHX)
   2-Octaprenylphenol + 0.5 O2 => 2-Octaprenyl-6-hydroxyphenol  (cytosol)
   Genes: SEED_fig_1060_7_peg_38

26. Undecaprenyl diphosphate synthase (UDCPDPS), EC 2.5.1, 2.5.1.31, 2.5.1.
   Farnesyl diphosphate + 8 Isopentenyl diphosphate => 8 Diphosphate + Undecaprenyl diphosphate  (cytosol)
   Genes: SEED_fig_1060_7_peg_2839

27. Isopentenyl-diphosphate D-isomerase (IPDDI), EC 5.3.3.2
   Isopentenyl diphosphate <=> Dimethylallyl diphosphate  (cytosol)
   Genes: SEED_fig_1060_7_peg_55

28. 1-hydroxy-2-methyl-2-(E)-butenyl 4-diphosphate reductase (ipdp) (IPDPS), EC 1.17.1.2
   H+ + 1-hydroxy-2-methyl-2-(E)-butenyl 4-diphosphate + NADH => H2O + Isopentenyl diphosphate + NAD+  (cytosol)
   Genes: SEED_fig_1060_7_peg_1449 or SEED_fig_1060_7_peg_181

29. 2C-methyl-D-erythritol 2,4 cyclodiphosphate dehydratase (MECDPDH5)
   2-C-methyl-D-erythritol 2,4-cyclodiphosphate + 2 Flavodoxin reduced + H+ => 2 Flavodoxin semi oxidized + 1-hydroxy-2-methyl-2-(E)-butenyl 4-diphosphate + H2O  (cytosol)
   Genes: SEED_fig_1060_7_peg_1798

30. Pyridoxine 5'-phosphate synthase (PDX5PS)
   1-deoxy-D-xylulose 5-phosphate + NAD+ + O-Phospho-4-hydroxy-L-threonine => CO2 + H+ + 2 H2O + NADH + Pyridoxine 5'-phosphate + Phosphate  (cytosol)
   Genes: SEED_fig_1060_7_peg_187 or SEED_fig_1060_7_peg_2468 or (SEED_fig_1060_7_peg_187 and SEED_fig_1060_7_peg_2468)

31. Pyridoxine 5'-phosphate oxidase (PDX5POi), EC 1.4.3.5
   O2 + Pyridoxine 5'-phosphate => Hydrogen peroxide + Pyridoxal 5'-phosphate  (cytosol)
   Genes: SEED_fig_1060_7_peg_3558

32. D-alanine transaminase (ALATA_D2)
   D-Alanine + Pyridoxal 5'-phosphate => Pyridoxamine 5'-phosphate + Pyruvate  (cytosol)
   Genes: SEED_fig_1060_7_peg_1348 or SEED_fig_1060_7_peg_2667 or (SEED_fig_1060_7_peg_1348 and SEED_fig_1060_7_peg_2667)

33. Hypothetical enyme (HYPOE), EC 3.1.3.74
   H2O + Pyridoxamine 5'-phosphate => Phosphate + Pyridoxamine  (cytosol)
   Genes: SEED_fig_1060_7_peg_127

34. Pyridoxamine 5'-phosphate oxidase (PYAM5PO), EC 1.4.3.5
   H2O + O2 + Pyridoxamine 5'-phosphate => Hydrogen peroxide + Ammonium + Pyridoxal 5'-phosphate  (cytosol)
   Genes: SEED_fig_1060_7_peg_3558

35. Alanine transaminase (ALATA_L2)
   L-Alanine + Pyridoxal 5'-phosphate => Pyridoxamine 5'-phosphate + Pyruvate  (cytosol)
   Genes: SEED_fig_1060_7_peg_1348 or SEED_fig_1060_7_peg_2667 or (SEED_fig_1060_7_peg_1348 and SEED_fig_1060_7_peg_2667)

36. Pyridoxal 5-phosphate phosphatase (PYDXPP), EC 3.1.3.74
   H2O + Pyridoxal 5'-phosphate => Phosphate + Pyridoxal  (cytosol)
   Genes: SEED_fig_1060_7_peg_127

37. Pyridoxal kinase (PYDXK), EC 2.7.1.35
   ATP + Pyridoxal => ADP + H+ + Pyridoxal 5'-phosphate  (cytosol)

38. Pyridoxine 5-phosphate phosphatase (PDXPP), EC 3.1.3.74
   H2O + Pyridoxine 5'-phosphate => Phosphate + Pyridoxine  (cytosol)
   Genes: SEED_fig_1060_7_peg_127

39. Thiazole phosphate synthesis (THZPSN)
   ATP + L-Cysteine + 1-deoxy-D-xylulose 5-phosphate + L-Tyrosine => 4-Methyl-5-(2-phosphoethyl)-thiazole + L-Alanine + AMP + CO2 + H+ + H2O + Diphosphate + 4-Hydroxy-benzyl alcohol  (cytosol)
   Genes: SEED_fig_1060_7_peg_170 or SEED_fig_1060_7_peg_3395 or SEED_fig_1060_7_peg_3397

40. Thiamine-phosphate diphosphorylase (TMPPP), EC 2.5.1.3
   2-Methyl-4-amino-5-hydroxymethylpyrimidine diphosphate + 4-Methyl-5-(2-phosphoethyl)-thiazole + H+ => Diphosphate + Thiamin monophosphate  (cytosol)
   Genes: SEED_fig_1060_7_peg_3396

41. Thiamine-phosphate kinase (TMPK), EC 2.7.4.16
   ATP + Thiamin monophosphate => ADP + Thiamine diphosphate  (cytosol)
   Genes: SEED_fig_1060_7_peg_2440

42. Thiazole phosphate synthesis (THZPSN3)
   ATP + Dehydroglycine + 1-deoxy-D-xylulose 5-phosphate + H+ + IscS with bound sulfur + NADPH => 4-Methyl-5-(2-phosphoethyl)-thiazole + AMP + CO2 + 2 H2O + IscS sulfur acceptor protein + NADP+ + Diphosphate  (cytosol)
   Genes: SEED_fig_1060_7_peg_3397 or SEED_fig_1060_7_peg_571 or (SEED_fig_1060_7_peg_3515 and SEED_fig_1060_7_peg_571)

43. ISC Cysteine desulfuration (ICYSDS)
   L-Cysteine + IscS sulfur acceptor protein => L-Alanine + IscS with bound sulfur  (cytosol)
   Genes: SEED_fig_1060_7_peg_3515

44. ISC [2Fe-2S] regeneration (I2FE2SR)
   [2Fe-1S] desulfurated iron-sulfur cluster + IscS with bound sulfur + IscU scaffold protein => 4 H+ + IscS sulfur acceptor protein + IscU with bound [2Fe-2S] cluster  (cytosol)
   Genes: SEED_fig_1060_7_peg_3515

45. ISC [2Fe-2S] Synthesis II (I2FE2SS2)
   FADH2 + 2 Fe2+ + 2 IscS with bound sulfur + IscU with bound [2Fe-2S] cluster => FAD + 6 H+ + 2 IscS sulfur acceptor protein + IscU with two bound [2Fe-2S] clusters  (cytosol)
   Genes: SEED_fig_1060_7_peg_3515

46. ISC [4Fe-4S] Reduction (I4FE4SR)
   FADH2 + 2 H+ + IscU with two bound [2Fe-2S] clusters => FAD + IscU with bound [4Fe-4S] cluster  (cytosol)
   Genes: SEED_fig_1060_7_peg_3515

47. ISC [4Fe-4S] Transfer (I4FE4ST)
   4 H+ + IscU with bound [4Fe-4S] cluster => [4Fe-4S] iron-sulfur cluster + IscU scaffold protein  (cytosol)
   Genes: SEED_fig_1060_7_peg_2709 or SEED_fig_1060_7_peg_3515

48. Lipoate synthase (LIPOS)
   [4Fe-4S] iron-sulfur cluster + 2 S-Adenosyl-L-methionine + H+ + NAD+ + Octanoate (protein bound) => [2Fe-2S] iron-sulfur cluster + 2 5'-Deoxyadenosine + 2 Fe2+ + Lipoate (protein bound) + 2 L-Methionine + NADH  (cytosol)
   Genes: SEED_fig_1060_7_peg_2990

49. Biotin synthase (BTS5)
   [2Fe-2S] iron-sulfur cluster + S-Adenosyl-L-methionine + Dethiobiotin => [2Fe-1S] desulfurated iron-sulfur cluster + Biotin + 5'-Deoxyadenosine + H+ + L-Methionine  (cytosol)
   Genes: SEED_fig_1060_7_peg_3959

50. SUF [2Fe-2S] regeneration (S2FE2SR)
   [2Fe-1S] desulfurated iron-sulfur cluster + ATP + H2O + SufBCD scaffold complex + SufSE with bound sulfur => ADP + 5 H+ + Phosphate + SufBCD with bound [2Fe-2S] cluster + SufSE sulfur acceptor complex  (cytosol)
   Genes: (SEED_fig_1060_7_peg_3193 and SEED_fig_1060_7_peg_3511 and SEED_fig_1060_7_peg_3512) or (SEED_fig_1060_7_peg_3193 and SEED_fig_1060_7_peg_3508 and SEED_fig_1060_7_peg_3511 and SEED_fig_1060_7_peg_3512) or (SEED_fig_1060_7_peg_3193 and SEED_fig_1060_7_peg_3511 and SEED_fig_1060_7_peg_3512 and SEED_fig_1060_7_peg_3514) or (SEED_fig_1060_7_peg_3193 and SEED_fig_1060_7_peg_3508 and SEED_fig_1060_7_peg_3511 and SEED_fig_1060_7_peg_3512 and SEED_fig_1060_7_peg_3514)

51. SUF [2Fe-2S] Synthesis II (S2FE2SS2)
   ATP + FADH2 + 2 Fe2+ + H2O + SufBCD with bound [2Fe-2S] cluster + 2 SufSE with bound sulfur => ADP + FAD + 7 H+ + Phosphate + SufBCD with two bound [2Fe-2S] clusters + 2 SufSE sulfur acceptor complex  (cytosol)
   Genes: (SEED_fig_1060_7_peg_3193 and SEED_fig_1060_7_peg_3511 and SEED_fig_1060_7_peg_3512) or (SEED_fig_1060_7_peg_3193 and SEED_fig_1060_7_peg_3508 and SEED_fig_1060_7_peg_3511 and SEED_fig_1060_7_peg_3512) or (SEED_fig_1060_7_peg_3193 and SEED_fig_1060_7_peg_3511 and SEED_fig_1060_7_peg_3512 and SEED_fig_1060_7_peg_3514) or (SEED_fig_1060_7_peg_3193 and SEED_fig_1060_7_peg_3508 and SEED_fig_1060_7_peg_3511 and SEED_fig_1060_7_peg_3512 and SEED_fig_1060_7_peg_3514)

52. SUF [4Fe-4S] Reduction (S4FE4SR)
   FADH2 + 2 H+ + SufBCD with two bound [2Fe-2S] clusters => FAD + SufBCD with bound [4Fe-4S] cluster  (cytosol)
   Genes: (SEED_fig_1060_7_peg_3511 and SEED_fig_1060_7_peg_3512) or (SEED_fig_1060_7_peg_3511 and SEED_fig_1060_7_peg_3512 and SEED_fig_1060_7_peg_3514)

53. SUF [4Fe-4S] Transfer (S4FE4ST)
   4 H+ + SufBCD with bound [4Fe-4S] cluster => [4Fe-4S] iron-sulfur cluster + SufBCD scaffold complex  (cytosol)
   Genes: SEED_fig_1060_7_peg_2709 and SEED_fig_1060_7_peg_3511 and SEED_fig_1060_7_peg_3512 and SEED_fig_1060_7_peg_3514

54. SUF Cysteine desulfuration (SCYSDS)
   L-Cysteine + SufSE sulfur acceptor complex => L-Alanine + SufSE with bound sulfur  (cytosol)
   Genes: SEED_fig_1060_7_peg_3193 or (SEED_fig_1060_7_peg_3193 and SEED_fig_1060_7_peg_3508)

55. SUF [2Fe-2S] Transfer (S2FE2ST)
   4 H+ + SufBCD with bound [2Fe-2S] cluster => [2Fe-2S] iron-sulfur cluster + SufBCD scaffold complex  (cytosol)
   Genes: SEED_fig_1060_7_peg_2709 and SEED_fig_1060_7_peg_3511 and SEED_fig_1060_7_peg_3512 and SEED_fig_1060_7_peg_3514

56. Biotin synthase (BTS3r), EC 2.8.1.6
   Dethiobiotin + 2 Sulfur <=> Biotin + Hydrogen sulfide  (cytosol)

57. 5'-deoxyadenosine nuclosidase (5DOAN)
   5'-Deoxyadenosine + H2O => 5'-deoxyribose + Adenine  (cytosol)

58. Ferrochelatase (FCLT), EC 4.99.1.1
   Fe2+ + Protoporphyrin => 2 H+ + Protoheme  (cytosol)
   Genes: SEED_fig_1060_7_peg_1567

59. Sirohydrochlorin ferrochelatase (SHCHF), EC 4.99.1.4
   Fe2+ + Sirohydrochlorin => 3 H+ + Siroheme  (cytosol)
   Genes: SEED_fig_1060_7_peg_2718 or SEED_fig_1060_7_peg_532

60. ISC [2Fe-2S] Transfer (I2FE2ST)
   4 H+ + IscU with bound [2Fe-2S] cluster => [2Fe-2S] iron-sulfur cluster + IscU scaffold protein  (cytosol)
   Genes: SEED_fig_1060_7_peg_2709 or SEED_fig_1060_7_peg_3515

61. MoaD sulfuration (nadh, assumed) (MOADSUx)
   IscS with bound sulfur + MoaD Protein with bound AMP + NADH => AMP + IscS sulfur acceptor protein + MoaD Protein with thiocarboxylate + NAD+  (cytosol)
   Genes: SEED_fig_1060_7_peg_2617 or SEED_fig_1060_7_peg_3515

62. Molybdopterin synthase (MPTS)
   Cyclic pyranopterin monophosphate + Cu2+ + 2 MoaD Protein with thiocarboxylate => 5 H+ + 2 MoaD Protein with carboxylate + Molybdopterin  (cytosol)
   Genes: SEED_fig_1060_7_peg_2616 and SEED_fig_1060_7_peg_2617

63. Molybdopterin synthase sulfurylase (MPTSS)
   ATP + H+ + MoaD Protein with carboxylate => MoaD Protein with bound AMP + Diphosphate  (cytosol)
   Genes: SEED_fig_1060_7_peg_3397

64. Molybdopterin adenylyltransferase (MPTAT), EC 2.7.7.75
   ATP + H+ + Molybdopterin => Adenylated molybdopterin + Diphosphate  (cytosol)
   Genes: SEED_fig_1060_7_peg_2601

65. Bis-molybdenum cofactor synthase (BMOCOS)
   Molybdenum cofactor + Adenylated molybdopterin => AMP + Bis-molybdenum cofactor + Cu2+  (cytosol)
   Genes: SEED_fig_1060_7_peg_1698 or SEED_fig_1060_7_peg_3572

66. Bis-molybdopterin guanine dinucleotide synthase (single GDP) (BMOGDS1)
   Bis-molybdenum cofactor + GTP + H+ => Bis-molybdopterin mono-guanine dinucleotide + Diphosphate  (cytosol)
   Genes: SEED_fig_1060_7_peg_1699 or SEED_fig_1060_7_peg_1700 or SEED_fig_1060_7_peg_1702 or (SEED_fig_1060_7_peg_1699 and SEED_fig_1060_7_peg_1700)

67. Bis-molybdopterin guanine dinucleotide synthase (BMOGDS2)
   Bis-molybdopterin mono-guanine dinucleotide + GTP + H+ => Bis-molybdopterin guanine dinucleotide + Diphosphate  (cytosol)
   Genes: SEED_fig_1060_7_peg_1699 or SEED_fig_1060_7_peg_1700 or SEED_fig_1060_7_peg_1702 or (SEED_fig_1060_7_peg_1699 and SEED_fig_1060_7_peg_1700)

68. Molybdenum cofactor synthase (MOCOS)
   2 H+ + Molybdate + Adenylated molybdopterin => AMP + Cu2+ + H2O + Molybdenum cofactor  (cytosol)
   Genes: SEED_fig_1060_7_peg_1698 or SEED_fig_1060_7_peg_3572

69. Gamma-glutamylcysteine synthetase (GLUCYS), EC 6.3.2.2
   ATP + L-Cysteine + L-Glutamate => ADP + Gamma-L-Glutamyl-L-cysteine + H+ + Phosphate  (cytosol)

70. Glutathione synthetase (GTHS), EC 6.3.2.3
   ATP + Gamma-L-Glutamyl-L-cysteine + Glycine => ADP + Reduced glutathione + H+ + Phosphate  (cytosol)
   Genes: SEED_fig_1060_7_peg_579

71. Formaldehyde glutathione ligase (spontaneous) (FALGTHLs), EC 4.4.1.22
   Formaldehyde + Reduced glutathione <=> Hydroxymethylglutathione  (cytosol)
   Genes: none (spontaneous)

72. Formaldehyde dehydrogenase (FALDH2), EC 1.1.1, 1.1.1.284
   Hydroxymethylglutathione + NAD+ <=> S-Formylglutathione + H+ + NADH  (cytosol)
   Genes: SEED_fig_1060_7_peg_712

73. S-Formylglutathione hydralase (SFGTHi), EC 3.1.2.12
   S-Formylglutathione + H2O => Formate + Reduced glutathione + H+  (cytosol)
   Genes: SEED_fig_1060_7_peg_104

74. Glutathione oxidoreductase (GTHOr), EC 1.8.1.7
   Oxidized glutathione + H+ + NADPH <=> 2 Reduced glutathione + NADP+  (cytosol)
   Genes: SEED_fig_1060_7_peg_1806

75. Glutamyl-tRNA synthetase (GLUTRS), EC 6.1.1.24
   ATP + L-Glutamate + TRNA (Glu) => AMP + L-Glutamyl-tRNA(Glu) + Diphosphate  (cytosol)
   Genes: SEED_fig_1060_7_peg_2820 or SEED_fig_1060_7_peg_550

76. Glutamyl-tRNA reductase (GLUTRR), EC 1.2.1.70
   L-Glutamyl-tRNA(Glu) + H+ + NADPH => L-Glutamate 1-semialdehyde + NADP+ + TRNA (Glu)  (cytosol)

77. Glutamate-1-semialdehyde aminotransferase (G1SAT), EC 5.4.3.8
   L-Glutamate 1-semialdehyde <=> 5-Amino-4-oxopentanoate  (cytosol)

78. Porphobilinogen synthase (PPBNGS), EC 4.2.1.24
   2 5-Amino-4-oxopentanoate => H+ + 2 H2O + Porphobilinogen  (cytosol)
   Genes: SEED_fig_1060_7_peg_3015

79. Hydroxymethylbilane synthase (HMBS), EC 4.3.1.8
   H2O + 4 Porphobilinogen => Hydroxymethylbilane + 4 Ammonium  (cytosol)

80. Uroporphyrinogen-III synthase (UPP3S), EC 4.2.1.75
   Hydroxymethylbilane => H2O + Uroporphyrinogen III  (cytosol)

81. Uroporphyrinogen methyltransferase (UPP3MT), EC 2.1.1.107
   2 S-Adenosyl-L-methionine + Uroporphyrinogen III => 2 S-Adenosyl-L-homocysteine + Dihydrosirohydrochlorin + H+  (cytosol)
   Genes: SEED_fig_1060_7_peg_2085 or SEED_fig_1060_7_peg_2718 or SEED_fig_1060_7_peg_532

82. Sirohydrochlorin dehydrogenase (NAD) (SHCHD2), EC 1.3.1.76
   Dihydrosirohydrochlorin + NAD+ => H+ + NADH + Sirohydrochlorin  (cytosol)
   Genes: SEED_fig_1060_7_peg_2718 or SEED_fig_1060_7_peg_532

83. Uroporphyrinogen decarboxylase (uroporphyrinogen III) (UPPDC1), EC 4.1.1.37
   4 H+ + Uroporphyrinogen III => 4 CO2 + Coproporphyrinogen III  (cytosol)
   Genes: SEED_fig_1060_7_peg_2628

84. Coproporphyrinogen oxidase (O2 required) (CPPPGO), EC 1.3.3.3
   Coproporphyrinogen III + 2 H+ + O2 => 2 CO2 + 2 H2O + Protoporphyrinogen IX  (cytosol)
   Genes: SEED_fig_1060_7_peg_2631 or SEED_fig_1060_7_peg_2652

85. Protoporphyrinogen oxidase (aerobic) (PPPGO), EC 1.3.3.4
   1.5 O2 + Protoporphyrinogen IX => 3 H2O + Protoporphyrin  (cytosol)
   Genes: SEED_fig_1060_7_peg_1603 or SEED_fig_1060_7_peg_1758 or SEED_fig_1060_7_peg_2471

86. Oxygen Independent coproporphyrinogen-III oxidase (CPPPGO2), EC 1.3.99.22
   2 S-Adenosyl-L-methionine + Coproporphyrinogen III => 2 CO2 + 2 5'-Deoxyadenosine + 2 L-Methionine + Protoporphyrinogen IX  (cytosol)
   Genes: SEED_fig_1060_7_peg_1595 or SEED_fig_1060_7_peg_2652

87. O-Phospho-4-hydroxy-L-threonine:2-oxoglutarate aminotransferase (OHPBAT), EC 2.6.1.52
   L-Glutamate + 2-Oxo-3-hydroxy-4-phosphobutanoate <=> 2-Oxoglutarate + O-Phospho-4-hydroxy-L-threonine  (cytosol)

88. 4-Hydroxy-L-threonine synthase (4HTHRS), EC 4.2.3.1
   H2O + O-Phospho-4-hydroxy-L-threonine => 4-Hydroxy-L-threonine + Phosphate  (cytosol)
   Genes: SEED_fig_1060_7_peg_2335

89. 4-Hydroxy-L-threonine kinase (4HTHRK), EC 2.7.1
   4-Hydroxy-L-threonine + ATP => ADP + H+ + O-Phospho-4-hydroxy-L-threonine  (cytosol)

90. S-adenosylmethione:2-demthylmenaquinole methyltransferase (menaquinone 8) (AMMQLT8), EC 2.1.1.163
   2-Demethylmenaquinol 8 + S-Adenosyl-L-methionine => S-Adenosyl-L-homocysteine + H+ + Menaquinol 8  (cytosol)
   Genes: SEED_fig_1060_7_peg_3453 or SEED_fig_1060_7_peg_39

91. 4-amino-2-methyl-5-phosphomethylpyrimidine synthetase (AMPMS)
   5-amino-1-(5-phospho-D-ribosyl)imidazole + H2O => 4-Amino-2-methyl-5-phosphomethylpyrimidine + 2 Formate + 4 H+  (cytosol)
   Genes: SEED_fig_1060_7_peg_2782

92. Phosphomethylpyrimidine kinase (PMPK), EC 2.7.4.7
   4-Amino-2-methyl-5-phosphomethylpyrimidine + ATP => 2-Methyl-4-amino-5-hydroxymethylpyrimidine diphosphate + ADP  (cytosol)
   Genes: SEED_fig_1060_7_peg_3392

93. 4-amino-2-methyl-5-phosphomethylpyrimidine synthetase (AMPMS2)
   5-amino-1-(5-phospho-D-ribosyl)imidazole + H2O + NAD+ => 4-Amino-2-methyl-5-phosphomethylpyrimidine + 2 Formate + 3 H+ + NADH  (cytosol)
   Genes: SEED_fig_1060_7_peg_2782

94. Aspartate 1-decarboxylase (ASP1DC), EC 4.1.1.15
   L-Aspartate + H+ => Beta-Alanine + CO2  (cytosol)
   Genes: SEED_fig_1060_7_peg_4022

95. Pantothenate synthase (PANTS), EC 6.3.2.1
   Beta-Alanine + ATP + (R)-Pantoate => AMP + H+ + (R)-Pantothenate + Diphosphate  (cytosol)
   Genes: SEED_fig_1060_7_peg_54

96. Pantothenate kinase (PNTK), EC 2.7.1.33
   ATP + (R)-Pantothenate => D-4'-Phosphopantothenate + ADP + H+  (cytosol)
   Genes: SEED_fig_1060_7_peg_1235

97. Phosphopantothenate-cysteine ligase (PPNCL2), EC 6.3.2.5
   D-4'-Phosphopantothenate + CTP + L-Cysteine => N-((R)-4-Phosphopantothenoyl)-L-cysteine + CMP + H+ + Diphosphate  (cytosol)
   Genes: SEED_fig_1060_7_peg_573

98. Phosphopantothenoylcysteine decarboxylase (PPCDC), EC 4.1.1.36
   N-((R)-4-Phosphopantothenoyl)-L-cysteine + H+ => CO2 + Pantetheine 4'-phosphate  (cytosol)
   Genes: SEED_fig_1060_7_peg_573

99. Pantetheine-phosphate adenylyltransferase (PTPATi), EC 2.7.7.3
   ATP + H+ + Pantetheine 4'-phosphate => Dephospho-CoA + Diphosphate  (cytosol)
   Genes: SEED_fig_1060_7_peg_3608

100. Dephospho-CoA kinase (DPCOAK), EC 2.7.1.24
   ATP + Dephospho-CoA => ADP + CoA + H+  (cytosol)
   Genes: SEED_fig_1060_7_peg_1606

101. L-aspartate oxidase (ASPO3)
   L-Aspartate + Ubiquinone-8 => H+ + Iminoaspartate + Ubiquinol-8  (cytosol)
   Genes: SEED_fig_1060_7_peg_1109

102. L-aspartate oxidase (ASPO5), EC 1.5.99
   L-Aspartate + Fumarate => H+ + Iminoaspartate + Succinate  (cytosol)
   Genes: SEED_fig_1060_7_peg_1109

103. L-aspartate oxidase (ASPO6), EC 1.4.3.16
   L-Aspartate + O2 => H+ + Hydrogen peroxide + Iminoaspartate  (cytosol)
   Genes: SEED_fig_1060_7_peg_1109

104. Biotin synthase (ala-L producing) (BTS2)
   L-Cysteine + Dethiobiotin => L-Alanine + Biotin + 2 H+  (cytosol)
   Genes: SEED_fig_1060_7_peg_3959

105. Biotin synthase (BTS4), EC 2.8.1.6
   S-Adenosyl-L-methionine + Dethiobiotin + Sulfur => Biotin + 5'-Deoxyadenosine + H+ + L-Methionine  (cytosol)
   Genes: SEED_fig_1060_7_peg_3959

106. Cyclic pyranopterin monophosphate synthase (CPMPS), EC 4.1.99.18
   GTP + H2O => Cyclic pyranopterin monophosphate + Diphosphate  (cytosol)
   Genes: SEED_fig_1060_7_peg_3571 and SEED_fig_1060_7_peg_3870

107. 3,4-Dihydroxy-2-butanone-4-phosphate synthase (DB4PS), EC 4.1.99.12
   D-Ribulose 5-phosphate => 3,4-dihydroxy-2-butanone 4-phosphate + Formate + H+  (cytosol)
   Genes: SEED_fig_1060_7_peg_1491 or SEED_fig_1060_7_peg_761

108. Riboflavin synthase (RBFSa), EC 2.5.1.78
   4-(1-D-Ribitylamino)-5-aminouracil + 3,4-dihydroxy-2-butanone 4-phosphate => 6,7-Dimethyl-8-(1-D-ribityl)lumazine + 2 H2O + Phosphate  (cytosol)
   Genes: SEED_fig_1060_7_peg_762

109. Riboflavin synthase (RBFSb), EC 2.5.1.9
   2 6,7-Dimethyl-8-(1-D-ribityl)lumazine => 4-(1-D-Ribitylamino)-5-aminouracil + Riboflavin  (cytosol)
   Genes: SEED_fig_1060_7_peg_758 or SEED_fig_1060_7_peg_762

110. Riboflavin kinase (RBFK), EC 2.7.1.26
   ATP + Riboflavin => ADP + FMN + H+  (cytosol)
   Genes: SEED_fig_1060_7_peg_867

111. FMN adenylyltransferase (FMNAT), EC 2.7.7.2
   ATP + FMN + H+ => FAD + Diphosphate  (cytosol)
   Genes: SEED_fig_1060_7_peg_867

112. FMN reductase (FMNRx), EC 1.5.1.42
   FMN + H+ + NADH => Reduced FMN + NAD+  (cytosol)
   Genes: SEED_fig_1060_7_peg_382

113. 1,4-dihydroxy-2-napthoyl-CoA synthase (DHNCOAS)
   H+ + O-Succinylbenzoyl-CoA => 1,4-dihydroxy-2-napthoyl-CoA + H2O  (cytosol)

114. 1,4-dihydroxy-2-napthoyl-CoA thioesterase (DHNCOAT)
   1,4-dihydroxy-2-napthoyl-CoA + H2O => CoA + 1,4-Dihydroxy-2-naphthoate + H+  (cytosol)
   Genes: SEED_fig_1060_7_peg_2137

115. 1-Deoxy-D-xylulose kinase (DXYLK), EC 2.7.1
   ATP + 1-deoxy-D-xylulose => ADP + 1-deoxy-D-xylulose 5-phosphate + H+  (cytosol)
   Genes: SEED_fig_1060_7_peg_3640

116. Erythrose 4-phosphate dehydrogenase (E4PD), EC 1.2.1.72
   D-Erythrose 4-phosphate + H2O + NAD+ <=> 4-Phospho-D-erythronate + 2 H+ + NADH  (cytosol)
   Genes: SEED_fig_1060_7_peg_2913

117. Erythronate 4-phosphate (4per) dehydrogenase (PERD), EC 1.1.1.290
   4-Phospho-D-erythronate + NAD+ <=> H+ + NADH + 2-Oxo-3-hydroxy-4-phosphobutanoate  (cytosol)

118. GDP diphosphokinase (GDPDPK), EC 2.7.6.5
   ATP + GDP => AMP + H+ + Guanosine 3',5'-bis(diphosphate)  (cytosol)
   Genes: SEED_fig_1060_7_peg_185

119. Guanosine-3',5'-bis(diphosphate) 3'-diphosphatase (PPGPPDP), EC 3.1.7.2
   H2O + Guanosine 3',5'-bis(diphosphate) => GDP + Diphosphate  (cytosol)
   Genes: SEED_fig_1060_7_peg_185

120. Glutathione hydralase (periplasmic) (GTHRDHpp), EC 3.4.19, 3.4.19.13
   Reduced glutathione + H2O => Cys-Gly + L-Glutamate  (periplasm)
   Genes: SEED_fig_1060_7_peg_2555

121. GTP cyclohydrolase I (GTPCI), EC 3.5.4.16
   GTP + H2O => 2-Amino-4-hydroxy-6-(erythro-1,2,3-trihydroxypropyl)dihydropteridine triphosphate + Formate + H+  (cytosol)
   Genes: SEED_fig_1060_7_peg_1715 or SEED_fig_1060_7_peg_1832

122. Dihydroneopterin triphosphate pyrophosphatase (DNTPPA), EC 3.6.1.67
   2-Amino-4-hydroxy-6-(erythro-1,2,3-trihydroxypropyl)dihydropteridine triphosphate + H2O => Dihydroneopterin monophosphate + H+ + Diphosphate  (cytosol)
   Genes: SEED_fig_1060_7_peg_1556 or SEED_fig_1060_7_peg_227 or SEED_fig_1060_7_peg_2641 or SEED_fig_1060_7_peg_383 or SEED_fig_1060_7_peg_64

123. Dihydroneopterin monophosphate dephosphorylase (DNMPPA), EC 3.6.1.-
   Dihydroneopterin monophosphate + H2O => Dihydroneopterin + Phosphate  (cytosol)
   Genes: SEED_fig_1060_7_peg_2641 or SEED_fig_1060_7_peg_383 or SEED_fig_1060_7_peg_64

124. Dihydroneopterin aldolase reversible (DHNPA2r), EC 4.1.2.25
   Dihydroneopterin <=> 6-hydroxymethyl dihydropterin + Glycolaldehyde  (cytosol)

125. 6-hydroxymethyl-dihydropterin pyrophosphokinase (HPPK2), EC 2.7.6.3
   6-hydroxymethyl dihydropterin + ATP => 6-hydroxymethyl-dihydropterin pyrophosphate + AMP + H+  (cytosol)
   Genes: SEED_fig_1060_7_peg_183

126. GTP cyclohydrolase II (25drapp) (GTPCII2), EC 3.5.4.25
   GTP + 3 H2O => 2,5-Diamino-6-(ribosylamino)-4-(3H)-pyrimidinone 5'-phosphate + Formate + 2 H+ + Diphosphate  (cytosol)
   Genes: SEED_fig_1060_7_peg_1491 or SEED_fig_1060_7_peg_761

127. Diaminohydroxyphosphoribosylaminopryrimidine deaminase (25drapp) (DHPPDA2), EC 3.5.4.26
   2,5-Diamino-6-(ribosylamino)-4-(3H)-pyrimidinone 5'-phosphate + H+ + H2O => 5-Amino-6-(5'-phosphoribosylamino)uracil + Ammonium  (cytosol)
   Genes: SEED_fig_1060_7_peg_754

128. 5-amino-6-(5-phosphoribosylamino)uracil reductase (APRAUR), EC 1.1.1.193
   5-Amino-6-(5'-phosphoribosylamino)uracil + H+ + NADPH => 5-Amino-6-(5'-phosphoribitylamino)uracil + NADP+  (cytosol)
   Genes: SEED_fig_1060_7_peg_754

129. Pyrimidine phosphatase (PMDPHT), EC 3.1.3.-
   5-Amino-6-(5'-phosphoribitylamino)uracil + H2O => 4-(1-D-Ribitylamino)-5-aminouracil + Phosphate  (cytosol)

130. GTP diphosphokinase (GTPDPK), EC 2.7.6.5
   ATP + GTP => AMP + Guanosine 3'-diphosphate 5'-triphosphate + H+  (cytosol)
   Genes: SEED_fig_1060_7_peg_185

131. Guanosine 3'-diphosphate 5'-triphosphate 3'-diphosphatase (GDPTPDP), EC 3.1.7.2
   Guanosine 3'-diphosphate 5'-triphosphate + H2O => GTP + Diphosphate  (cytosol)
   Genes: SEED_fig_1060_7_peg_185

132. Hydroxyethylthiazole kinase (HETZK), EC 2.7.1.50
   4-Methyl-5-(2-hydroxyethyl)-thiazole + ATP => 4-Methyl-5-(2-phosphoethyl)-thiazole + ADP + H+  (cytosol)

133. Hydroxymethylpyrimidine kinase (ATP) (HMPK1), EC 2.7.1.49
   4-Amino-5-hydroxymethyl-2-methylpyrimidine + ATP => 4-Amino-2-methyl-5-phosphomethylpyrimidine + ADP + H+  (cytosol)
   Genes: SEED_fig_1060_7_peg_3392

134. Isochorismate synthase (ICHORS), EC 5.4.4.2
   Chorismate <=> Isochorismate  (cytosol)

135. Isochorismatase (ICHORT), EC 3.3.2.1
   H2O + Isochorismate => 2,3-Dihydro-2,3-dihydroxybenzoate + Pyruvate  (cytosol)

136. 2,3-dihydro-2,3-dihydroxybenzoate dehydrogenase (DHBD), EC 1.3.1.28
   2,3-Dihydro-2,3-dihydroxybenzoate + NAD+ <=> 2,3-Dihydroxybenzoate + H+ + NADH  (cytosol)
   Genes: SEED_fig_1060_7_peg_1505 or SEED_fig_1060_7_peg_617

137. 2,3-dihydroxybenzoate adenylate synthase (DHBSr), EC 2.7.7.58
   2,3-Dihydroxybenzoate + ATP => (2,3-Dihydroxybenzoyl)adenylate + Diphosphate  (cytosol)

138. Enterochelin synthase (ENTCS)
   3 (2,3-Dihydroxybenzoyl)adenylate + 3 L-seryl-AMP => 6 AMP + Enterochelin + 9 H+  (cytosol)
   Genes: SEED_fig_1060_7_peg_1143

139. Lipoyl(octanoyl) transferase (LIPOCT)
   H+ + Octanoyl-ACP (n-C8:0ACP) => Acyl carrier protein + Octanoate (protein bound)  (cytosol)
   Genes: SEED_fig_1060_7_peg_2381

140. 3-methyl-2-oxobutanoate hydroxymethyltransferase (MOHMT), EC 2.1.2.11
   3-Methyl-2-oxobutanoate + H2O + 5,10-Methylenetetrahydrofolate => 2-Dehydropantoate + 5,6,7,8-Tetrahydrofolate  (cytosol)
   Genes: SEED_fig_1060_7_peg_53

141. 2-dehydropantoate 2-reductase (DPR), EC 1.1.1.169
   2-Dehydropantoate + H+ + NADPH => NADP+ + (R)-Pantoate  (cytosol)

142. NAD diphosphatase (NADDP), EC 3.6.1.9
   H2O + NAD+ => AMP + 2 H+ + NMN  (cytosol)
   Genes: SEED_fig_1060_7_peg_2659 or SEED_fig_1060_7_peg_2825

143. NAD kinase (NADK), EC 2.7.1.23
   ATP + NAD+ => ADP + H+ + NADP+  (cytosol)
   Genes: SEED_fig_1060_7_peg_1347

144. NAD synthase (nh3) (NADS1), EC 6.3.1.5
   ATP + Deamino-NAD+ + Ammonium => AMP + H+ + NAD+ + Diphosphate  (cytosol)
   Genes: SEED_fig_1060_7_peg_554

145. Nmn hydrolysis (NMNR), EC 3.1.3.5
   H2O + NMN => Phosphate + N Ribosylnicotinamide C11H15N2O5  (extracellular space)
   Genes: SEED_fig_1060_7_peg_1713

146. Nicotinamidase (NNAM), EC 3.5.1.19
   H2O + Nicotinamide => Nicotinate + Ammonium  (cytosol)
   Genes: SEED_fig_1060_7_peg_1002 or SEED_fig_1060_7_peg_2319 or SEED_fig_1060_7_peg_48

147. Nicotinic acid mononucleotide pyrophosphorylase (NAMNPP), EC 6.3.4.21
   ATP + H2O + Nicotinate + 5-Phospho-alpha-D-ribose 1-diphosphate => ADP + Nicotinate D-ribonucleotide + Phosphate + Diphosphate  (cytosol)
   Genes: SEED_fig_1060_7_peg_50

148. Ribosylnicotinamide kinase (RNMK), EC 2.7.1.22
   ATP + N Ribosylnicotinamide C11H15N2O5 => ADP + H+ + NMN  (cytosol)
   Genes: SEED_fig_1060_7_peg_677

149. (L-seryl)adenylate synthase (SERASr)
   ATP + H+ + L-Serine <=> Diphosphate + L-seryl-AMP  (cytosol)
   Genes: SEED_fig_1060_7_peg_3730

150. Tyrosine lyase (TYRL), EC 4.1.99.19
   S-Adenosyl-L-methionine + NADPH + L-Tyrosine => P-Cresol + 5'-Deoxyadenosine + Dehydroglycine + H+ + L-Methionine + NADP+  (cytosol)
   Genes: SEED_fig_1060_7_peg_3395

Genes: SEED_fig_1060_7_peg_2335, SEED_fig_1060_7_peg_189, SEED_fig_1060_7_peg_3707, SEED_fig_1060_7_peg_981, SEED_fig_1060_7_peg_3567, SEED_fig_1060_7_peg_1348, SEED_fig_1060_7_peg_2667, SEED_fig_1060_7_peg_3453, SEED_fig_1060_7_peg_39, SEED_fig_1060_7_peg_2782, SEED_fig_1060_7_peg_754, SEED_fig_1060_7_peg_4022, SEED_fig_1060_7_peg_1109, SEED_fig_1060_7_peg_1698, SEED_fig_1060_7_peg_3572, SEED_fig_1060_7_peg_1699, SEED_fig_1060_7_peg_1700, SEED_fig_1060_7_peg_1702, SEED_fig_1060_7_peg_3959, SEED_fig_1060_7_peg_1691, SEED_fig_1060_7_peg_3571, SEED_fig_1060_7_peg_3870, SEED_fig_1060_7_peg_2631, SEED_fig_1060_7_peg_2652, SEED_fig_1060_7_peg_1595, SEED_fig_1060_7_peg_1491, SEED_fig_1060_7_peg_761, SEED_fig_1060_7_peg_1505, SEED_fig_1060_7_peg_617, SEED_fig_1060_7_peg_1403, SEED_fig_1060_7_peg_2364, SEED_fig_1060_7_peg_94, SEED_fig_1060_7_peg_2137, SEED_fig_1060_7_peg_1690, SEED_fig_1060_7_peg_1996, SEED_fig_1060_7_peg_1449, SEED_fig_1060_7_peg_181, SEED_fig_1060_7_peg_2641, SEED_fig_1060_7_peg_383, SEED_fig_1060_7_peg_64, SEED_fig_1060_7_peg_1556, SEED_fig_1060_7_peg_227, SEED_fig_1060_7_peg_1606, SEED_fig_1060_7_peg_2837, SEED_fig_1060_7_peg_1995, SEED_fig_1060_7_peg_3640, SEED_fig_1060_7_peg_2913, SEED_fig_1060_7_peg_1143, SEED_fig_1060_7_peg_712, SEED_fig_1060_7_peg_1567, SEED_fig_1060_7_peg_867, SEED_fig_1060_7_peg_382, SEED_fig_1060_7_peg_185, SEED_fig_1060_7_peg_2820, SEED_fig_1060_7_peg_550, SEED_fig_1060_7_peg_1806, SEED_fig_1060_7_peg_2555, SEED_fig_1060_7_peg_579, SEED_fig_1060_7_peg_1715, SEED_fig_1060_7_peg_1832, SEED_fig_1060_7_peg_2330, SEED_fig_1060_7_peg_3392, SEED_fig_1060_7_peg_183, SEED_fig_1060_7_peg_127, SEED_fig_1060_7_peg_3515, SEED_fig_1060_7_peg_2709, SEED_fig_1060_7_peg_55, SEED_fig_1060_7_peg_2381, SEED_fig_1060_7_peg_2990, SEED_fig_1060_7_peg_1798, SEED_fig_1060_7_peg_796, SEED_fig_1060_7_peg_2998, SEED_fig_1060_7_peg_2617, SEED_fig_1060_7_peg_53, SEED_fig_1060_7_peg_2601, SEED_fig_1060_7_peg_2616, SEED_fig_1060_7_peg_3397, SEED_fig_1060_7_peg_2659, SEED_fig_1060_7_peg_2825, SEED_fig_1060_7_peg_1347, SEED_fig_1060_7_peg_554, SEED_fig_1060_7_peg_50, SEED_fig_1060_7_peg_1713, SEED_fig_1060_7_peg_1002, SEED_fig_1060_7_peg_2319, SEED_fig_1060_7_peg_48, SEED_fig_1060_7_peg_1110, SEED_fig_1060_7_peg_38, SEED_fig_1060_7_peg_54, SEED_fig_1060_7_peg_3558, SEED_fig_1060_7_peg_187, SEED_fig_1060_7_peg_2468, SEED_fig_1060_7_peg_1235, SEED_fig_1060_7_peg_3015, SEED_fig_1060_7_peg_573, SEED_fig_1060_7_peg_1603, SEED_fig_1060_7_peg_1758, SEED_fig_1060_7_peg_2471, SEED_fig_1060_7_peg_3608, SEED_fig_1060_7_peg_1108, SEED_fig_1060_7_peg_762, SEED_fig_1060_7_peg_758, SEED_fig_1060_7_peg_677, SEED_fig_1060_7_peg_3193, SEED_fig_1060_7_peg_3511, SEED_fig_1060_7_peg_3512, SEED_fig_1060_7_peg_3508, SEED_fig_1060_7_peg_3514, SEED_fig_1060_7_peg_3730, SEED_fig_1060_7_peg_104, SEED_fig_1060_7_peg_2718, SEED_fig_1060_7_peg_532, SEED_fig_1060_7_peg_170, SEED_fig_1060_7_peg_3395, SEED_fig_1060_7_peg_571, SEED_fig_1060_7_peg_2440, SEED_fig_1060_7_peg_3396, SEED_fig_1060_7_peg_2839, SEED_fig_1060_7_peg_2085, SEED_fig_1060_7_peg_2628